One subsystem of EMBL GEMs Bradyrhizobium diazoefficiens USDA 110, a genome-scale metabolic model of Bradyrhizobium diazoefficiens USDA 110: 170 reactions and 152 genes (part 1 of 2).
The model file names no subsystems; reactions are grouped by the subsystem or pathway that their identifiers have in BiGG, VMH, KEGG or MetaCyc, so a group may be only a fragment of its pathway.

1. 2-Acyl-sn-glycero-3-phosphoethanolamine (n-C12:0) transporter via facilitated diffusion (periplasm)
   2-Acyl-sn-glycero-3-phosphoethanolamine (n-C12:0) [periplasm] => 2-Acyl-sn-glycero-3-phosphoethanolamine (n-C12:0) [cytosol]

2. 2-Acyl-sn-glycero-3-phosphoethanolamine (n-C14:0) transporter via facilitated diffusion (periplasm)
   2-Acyl-sn-glycero-3-phosphoethanolamine (n-C14:0) [periplasm] => 2-Acyl-sn-glycero-3-phosphoethanolamine (n-C14:0) [cytosol]

3. 2-Acyl-sn-glycero-3-phosphoethanolamine (n-C14:1) transporter via facilitated diffusion (periplasm)
   2-Acyl-sn-glycero-3-phosphoethanolamine (n-C14:1) [periplasm] => 2-Acyl-sn-glycero-3-phosphoethanolamine (n-C14:1) [cytosol]

4. 2-Acyl-sn-glycero-3-phosphoethanolamine (n-C16:1) transporter via facilitated diffusion (periplasm)
   2-Acyl-sn-glycero-3-phosphoethanolamine (n-C16:1) [periplasm] => 2-Acyl-sn-glycero-3-phosphoethanolamine (n-C16:1) [cytosol]

5. 2-Acyl-sn-glycero-3-phosphoethanolamine (n-C18:1) transporter via facilitated diffusion (periplasm)
   2-Acyl-sn-glycero-3-phosphoethanolamine (n-C18:1) [periplasm] => 2-Acyl-sn-glycero-3-phosphoethanolamine (n-C18:1) [cytosol]

6. 2-Acyl-sn-glycero-3-phosphoglycerol (n-C12:0) transporter via facilitated diffusion (periplasm)
   2-Acyl-sn-glycero-3-phosphoglycerol (n-C12:0) [periplasm] => 2-Acyl-sn-glycero-3-phosphoglycerol (n-C12:0) [cytosol]

7. 2-Acyl-sn-glycero-3-phosphoglycerol (n-C14:0) transporter via facilitated diffusion (periplasm)
   2-Acyl-sn-glycero-3-phosphoglycerol (n-C14:0) [periplasm] => 2-Acyl-sn-glycero-3-phosphoglycerol (n-C14:0) [cytosol]

8. 2-Acyl-sn-glycero-3-phosphoglycerol (n-C14:1) transporter via facilitated diffusion (periplasm)
   2-Acyl-sn-glycero-3-phosphoglycerol (n-C14:1) [periplasm] => 2-Acyl-sn-glycero-3-phosphoglycerol (n-C14:1) [cytosol]

9. 2-Acyl-sn-glycero-3-phosphoglycerol (n-C16:0) transporter via facilitated diffusion (periplasm)
   2-Acyl-sn-glycero-3-phosphoglycerol (n-C16:0) [periplasm] => 2-Acyl-sn-glycero-3-phosphoglycerol (n-C16:0) [cytosol]

10. 2-Acyl-sn-glycero-3-phosphoglycerol (n-C16:1) transporter via facilitated diffusion (periplasm)
   2-Acyl-sn-glycero-3-phosphoglycerol (n-C16:1) [periplasm] => 2-Acyl-sn-glycero-3-phosphoglycerol (n-C16:1) [cytosol]

11. 2-Acyl-sn-glycero-3-phosphoglycerol (n-C18:0) transporter via facilitated diffusion (periplasm)
   2-Acyl-sn-glycero-3-phosphoglycerol (n-C18:0) [periplasm] => 2-Acyl-sn-glycero-3-phosphoglycerol (n-C18:0) [cytosol]

12. 2-Acyl-sn-glycero-3-phosphoglycerol (n-C18:1) transporter via facilitated diffusion (periplasm)
   2-Acyl-sn-glycero-3-phosphoglycerol (n-C18:1) [periplasm] => 2-Acyl-sn-glycero-3-phosphoglycerol (n-C18:1) [cytosol]

13. 3,4DHBZ1t LPAREN pp RPAREN
   H+ [periplasm] + 3,4-Dihydroxybenzoate [periplasm] <=> H+ [cytosol] + 3,4-Dihydroxybenzoate [cytosol]
   Genes: NP_773058.1

14. DHCINM transport via diffusion   periplasm
   3,4-Dihydroxy-trans-cinnamate [periplasm] <=> 3,4-Dihydroxy-trans-cinnamate [cytosol]

15. H+/Isovalerate symport (periplasm)
   H+ [periplasm] + 3-Methylbutanoic acid [periplasm] => H+ [cytosol] + 3-Methylbutanoic acid [cytosol]

16. 3OXOADPt LPAREN pp RPAREN
   H+ [periplasm] + 3-Oxoadipate [periplasm] <=> H+ [cytosol] + 3-Oxoadipate [cytosol]
   Genes: NP_769544.1

17. 4 hydroxyphenylacetate transport in via proton symport periplasm
   H+ [periplasm] + 4-Hydroxyphenylacetate [periplasm] => H+ [cytosol] + 4-Hydroxyphenylacetate [cytosol]
   Genes: NP_767860.1 or NP_773209.1 or NP_774915.1

18. Acetate reversible transport via proton symport (periplasm)
   Acetate [periplasm] + H+ [periplasm] <=> Acetate [cytosol] + H+ [cytosol]
   Genes: NP_773827.1

19. Na+/Acetate symport (periplasm)
   Acetate [periplasm] + Sodium [periplasm] <=> Acetate [cytosol] + Sodium [cytosol]
   Genes: NP_770755.1

20. Adenine transport via proton symport (reversible) (periplasm)
   Adenine [periplasm] + H+ [periplasm] <=> Adenine [cytosol] + H+ [cytosol]
   Genes: NP_772781.1

21. 2-oxoglutarate reversible transport via symport (periplasm)
   2-Oxoglutarate [periplasm] + H+ [periplasm] <=> 2-Oxoglutarate [cytosol] + H+ [cytosol]
   Genes: NP_769544.1 or NP_774545.1

22. D-alanyl-D-alanine (DalaDala) transport via ABC system (periplasm)
   ATP [cytosol] + H2O [cytosol] + D-Alanyl-D-alanine [periplasm] => ADP [cytosol] + D-Alanyl-D-alanine [cytosol] + H+ [cytosol] + Phosphate [cytosol]
   Genes: NP_769506.1 and NP_769507.1 and NP_769509.1 and NP_769517.1 and NP_769984.1

23. Arsenite transporter via sodium antiport (periplasm)
   Arsenite [cytosol] + Sodium [periplasm] => Sodium [cytosol] + Arsenite [periplasm]
   Genes: NP_769725.1

24. Arsenite efflux via ATP hydrolysis (periplasm), EC 3.6.3.16
   Arsenite [cytosol] + ATP [cytosol] + H2O [cytosol] => ADP [cytosol] + H+ [cytosol] + Phosphate [cytosol] + Arsenite [periplasm]
   Genes: NP_771912.1

25. L-aspartate transport via ABC system (periplasm), EC 3.6.3.21
   ATP [cytosol] + H2O [cytosol] + L-Aspartate [periplasm] => ADP [cytosol] + L-Aspartate [cytosol] + H+ [cytosol] + Phosphate [cytosol]
   Genes: (NP_769553.1 and NP_771086.1 and NP_771087.1 and NP_771089.1) or (NP_769736.1 and NP_769738.1 and NP_774237.1 and NP_774239.1) or (NP_769738.1 and NP_774237.1 and NP_774239.1 and NP_774240.1) or (NP_774237.1 and NP_774238.1 and NP_774239.1 and NP_774240.1)

26. Aspartate transport via proton symport (2 H) (periplasm)
   L-Aspartate [periplasm] + 2 H+ [periplasm] => L-Aspartate [cytosol] + 2 H+ [cytosol]
   Genes: NP_773827.1

27. L-aspartate transport in via proton symport (periplasm)
   L-Aspartate [periplasm] + H+ [periplasm] => L-Aspartate [cytosol] + H+ [cytosol]
   Genes: NP_766743.1

28. Butanesulfonate transport via ABC system (periplasm)
   ATP [cytosol] + H2O [cytosol] + Butanesulfonate [periplasm] => ADP [cytosol] + Butanesulfonate [cytosol] + H+ [cytosol] + Phosphate [cytosol]
   Genes: (NP_766751.1 and NP_766753.1 and NP_769830.1) or (NP_766753.1 and NP_769830.1 and NP_769932.1) or (NP_773090.1 and NP_773093.1 and NP_773649.1) or (NP_773093.1 and NP_773096.1 and NP_773649.1)

29. Benzoate transport in via proton symport (periplasm)
   H+ [periplasm] + Benzoate [periplasm] => H+ [cytosol] + Benzoate [cytosol]
   Genes: NP_770515.1 or NP_773827.1

30. L-Cysteinylglycine (Cys-Gly) transport via ABC system (periplasm)
   ATP [cytosol] + H2O [cytosol] + Cys-Gly [periplasm] => ADP [cytosol] + Cys-Gly [cytosol] + H+ [cytosol] + Phosphate [cytosol]
   Genes: NP_769506.1 and NP_769507.1 and NP_769509.1 and NP_769517.1 and NP_769984.1

31. CITt kt
   Citrate [periplasm] + H+ [periplasm] => Citrate [cytosol] + H+ [cytosol]
   Genes: NP_768504.1

32. CO2 transporter via diffusion (periplasm)
   CO2 [periplasm] <=> CO2 [cytosol]
   Genes: none (spontaneous)

33. Conyferyl alcohol transport via diffusion   periplasm
   Coniferol [periplasm] <=> Coniferol [cytosol]

34. L-carnitine transport via ABC system (periplasm)
   ATP [cytosol] + H2O [cytosol] + L-Carnitine [periplasm] => ADP [cytosol] + L-Carnitine [cytosol] + H+ [cytosol] + Phosphate [cytosol]

35. L-carnitine outward transport (H+ antiport)
   L-Carnitine [periplasm] + H+ [periplasm] <=> L-Carnitine [cytosol] + H+ [cytosol]
   Genes: NP_770178.1 or NP_774545.1

36. D-carnitine outward transport (H+ antiport)
   D-Carnitine [periplasm] + H+ [periplasm] <=> D-Carnitine [cytosol] + H+ [cytosol]
   Genes: NP_770178.1 or NP_774545.1

37. Chromate transport via ABC system (periplasm)
   ATP [cytosol] + H2O [cytosol] + Chromate [periplasm] => ADP [cytosol] + H+ [cytosol] + Phosphate [cytosol] + Chromate [cytosol]
   Genes: NP_768122.1 and NP_768123.1 and NP_768124.1 and NP_768125.1

38. D-alanine transport in via proton symport (periplasm)
   D-Alanine [periplasm] + H+ [periplasm] => D-Alanine [cytosol] + H+ [cytosol]

39. Deoxycytidine transport in via proton symport (periplasm)
   Deoxycytidine [periplasm] + H+ [periplasm] => Deoxycytidine [cytosol] + H+ [cytosol]

40. D-lactate transport via proton symport (periplasm)
   H+ [periplasm] + D-Lactate [periplasm] <=> H+ [cytosol] + D-Lactate [cytosol]
   Genes: NP_774176.1

41. 1-deoxy-d-xyluose transport
   H+ [periplasm] + 1-deoxy-D-xylulose [periplasm] => 1-deoxy-D-xylulose [cytosol] + H+ [cytosol]

42. Ethanesulfonate transport via ABC system (periplasm)
   ATP [cytosol] + H2O [cytosol] + Ethanesulfonate [periplasm] => ADP [cytosol] + Ethanesulfonate [cytosol] + H+ [cytosol] + Phosphate [cytosol]
   Genes: (NP_773090.1 and NP_773093.1 and NP_773649.1) or (NP_773093.1 and NP_773096.1 and NP_773649.1) or (NP_773648.1 and NP_773649.1 and NP_773651.1)

43. Ethanol reversible transport via diffusion (periplasm)
   Ethanol [periplasm] <=> Ethanol [cytosol]
   Genes: none (spontaneous)

44. Iron (II) transport via ABC system (GTP) (periplasm)
   GTP [cytosol] + H2O [cytosol] + Fe2+ [periplasm] => Fe2+ [cytosol] + GDP [cytosol] + H+ [cytosol] + Phosphate [cytosol]
   Genes: NP_771700.1

45. Iron (III) transport via ABC system (GTP) (periplasm)
   GTP [cytosol] + H2O [cytosol] + Fe3+ [periplasm] => Fe3+ [cytosol] + GDP [cytosol] + H+ [cytosol] + Phosphate [cytosol]
   Genes: NP_771700.1

46. Fumarate transport via proton symport (2 H) (periplasm)
   Fumarate [periplasm] + 2 H+ [periplasm] => Fumarate [cytosol] + 2 H+ [cytosol]
   Genes: NP_773827.1

47. Succinate:fumarate antiporter (periplasm)
   Succinate [cytosol] + Fumarate [periplasm] <=> Fumarate [cytosol] + Succinate [periplasm]

48. Succinate transport via proton symport (2 H) (periplasm)
   2 H+ [periplasm] + Succinate [periplasm] => 2 H+ [cytosol] + Succinate [cytosol]
   Genes: NP_773827.1

49. Citrate transport via succinate antiport (periplasm)
   Succinate [cytosol] + Citrate [periplasm] => Citrate [cytosol] + Succinate [periplasm]
   Genes: NP_771140.1

50. Tartrate/succinate antiporter (periplasm)
   Succinate [cytosol] + L-tartrate [periplasm] <=> L-tartrate [cytosol] + Succinate [periplasm]
   Genes: NP_771140.1

51. Sn-glycerol-3-phosphocholine transport via ABC system (periplasm)
   ATP [cytosol] + H2O [cytosol] + Sn-Glycero-3-phosphocholine [periplasm] => ADP [cytosol] + Sn-Glycero-3-phosphocholine [cytosol] + H+ [cytosol] + Phosphate [cytosol]
   Genes: (NP_767370.1 and NP_767371.1 and NP_767372.1 and NP_767673.1) or (NP_767371.1 and NP_767372.1 and NP_767673.1 and NP_770557.1)

52. Sn-glycerol-3-phosphoethanolamine transport via ABC system (periplasm)
   ATP [cytosol] + H2O [cytosol] + Sn-Glycero-3-phosphoethanolamine [periplasm] => ADP [cytosol] + Sn-Glycero-3-phosphoethanolamine [cytosol] + H+ [cytosol] + Phosphate [cytosol]
   Genes: (NP_767370.1 and NP_767371.1 and NP_767372.1 and NP_767673.1) or (NP_767371.1 and NP_767372.1 and NP_767673.1 and NP_770557.1)

53. Sn-glycerol-3-phosphoglycerol transport via ABC system (periplasm)
   ATP [cytosol] + H2O [cytosol] + Glycerophosphoglycerol [periplasm] => ADP [cytosol] + Glycerophosphoglycerol [cytosol] + H+ [cytosol] + Phosphate [cytosol]
   Genes: (NP_767370.1 and NP_767371.1 and NP_767372.1 and NP_767673.1) or (NP_767371.1 and NP_767372.1 and NP_767673.1 and NP_770557.1)

54. Sn-glycerol-3-phosphoethanolamine transport via ABC system (periplasm)
   ATP [cytosol] + H2O [cytosol] + Sn-Glycero-3-phospho-1-inositol [periplasm] => ADP [cytosol] + Sn-Glycero-3-phospho-1-inositol [cytosol] + H+ [cytosol] + Phosphate [cytosol]
   Genes: (NP_767370.1 and NP_767371.1 and NP_767372.1 and NP_767673.1) or (NP_767371.1 and NP_767372.1 and NP_767673.1 and NP_770557.1)

55. Sn-glycerol-3-phosphoserine transport via ABC system (periplasm)
   ATP [cytosol] + H2O [cytosol] + Glycerophosphoserine [periplasm] => ADP [cytosol] + Glycerophosphoserine [cytosol] + H+ [cytosol] + Phosphate [cytosol]
   Genes: (NP_767370.1 and NP_767371.1 and NP_767372.1 and NP_767673.1) or (NP_767371.1 and NP_767372.1 and NP_767673.1 and NP_770557.1)

56. D-galactose transport via ABC system (periplasm), EC 3.6.3.17
   ATP [cytosol] + H2O [cytosol] + D-Galactose [periplasm] => ADP [cytosol] + D-Galactose [cytosol] + H+ [cytosol] + Phosphate [cytosol]
   Genes: NP_769840.1 and NP_769841.1 and NP_769842.1 and NP_769843.1

57. D-galactarte transport via proton symport, reversible (periplasm)
   D-Galactarate [periplasm] + H+ [periplasm] <=> D-Galactarate [cytosol] + H+ [cytosol]
   Genes: NP_772509.1

58. D-galactose transport in via proton symport (periplasm)
   D-Galactose [periplasm] + H+ [periplasm] => D-Galactose [cytosol] + H+ [cytosol]
   Genes: NP_769380.1

59. D-galacturonate transport via proton symport, reversible (periplasm)
   D-Galacturonate [periplasm] + H+ [periplasm] <=> D-Galacturonate [cytosol] + H+ [cytosol]
   Genes: NP_771563.1

60. D-glucose transport via ABC system (periplasm), EC 3.6.3.17
   ATP [cytosol] + H2O [cytosol] + D-Glucose [periplasm] => ADP [cytosol] + D-Glucose [cytosol] + H+ [cytosol] + Phosphate [cytosol]
   Genes: NP_770557.1 and NP_771482.1 and NP_771483.1 and NP_771484.1

61. D-gluconate transport via proton symport, reversible (periplasm)
   D-Gluconate [periplasm] + H+ [periplasm] <=> D-Gluconate [cytosol] + H+ [cytosol]

62. D-glucarate transport via proton symport, reversible (periplasm)
   D-Glucarate [periplasm] + H+ [periplasm] <=> D-Glucarate [cytosol] + H+ [cytosol]
   Genes: NP_772509.1

63. D-glucose transport in via proton symport (periplasm)
   D-Glucose [periplasm] + H+ [periplasm] => D-Glucose [cytosol] + H+ [cytosol]
   Genes: NP_769380.1

64. D-glucuronate transport via proton symport, reversible (periplasm)
   D-Glucuronate [periplasm] + H+ [periplasm] <=> D-Glucuronate [cytosol] + H+ [cytosol]
   Genes: NP_771563.1

65. L-glutamine transport via ABC system (periplasm), EC 3.6.3.21
   ATP [cytosol] + H2O [cytosol] + L-Glutamine [periplasm] => ADP [cytosol] + L-Glutamine [cytosol] + H+ [cytosol] + Phosphate [cytosol]
   Genes: (NP_769950.1 and NP_773844.1) or (NP_768864.1 and NP_768866.1 and NP_774758.1) or (NP_768864.1 and NP_774758.1 and NP_774759.1) or (NP_773844.1 and NP_773846.1 and NP_774758.1)

66. L-glutamate transport via ABC system (periplasm), EC 3.6.3.21
   ATP [cytosol] + H2O [cytosol] + L-Glutamate [periplasm] => ADP [cytosol] + L-Glutamate [cytosol] + H+ [cytosol] + Phosphate [cytosol]
   Genes: (NP_769553.1 and NP_771086.1 and NP_771087.1 and NP_771089.1) or (NP_769736.1 and NP_769738.1 and NP_774237.1 and NP_774239.1) or (NP_769738.1 and NP_774237.1 and NP_774239.1 and NP_774240.1) or (NP_774237.1 and NP_774238.1 and NP_774239.1 and NP_774240.1)

67. L-glutamate transport via proton symport, reversible (periplasm)
   L-Glutamate [periplasm] + H+ [periplasm] <=> L-Glutamate [cytosol] + H+ [cytosol]
   Genes: NP_766743.1

68. Sn-Glycerol 2-phosphate transport via ABC system (periplasm)
   ATP [cytosol] + H2O [cytosol] + Glycerol 2-phosphate [periplasm] => ADP [cytosol] + Glycerol 2-phosphate [cytosol] + H+ [cytosol] + Phosphate [cytosol]
   Genes: (NP_767370.1 and NP_767371.1 and NP_767372.1 and NP_767673.1) or (NP_767371.1 and NP_767372.1 and NP_767673.1 and NP_770557.1)

69. Sn-Glycerol 3-phosphate transport via ABC system (periplasm), EC 3.6.3.20
   ATP [cytosol] + H2O [cytosol] + Glycerol 3-phosphate [periplasm] => ADP [cytosol] + Glycerol 3-phosphate [cytosol] + H+ [cytosol] + Phosphate [cytosol]
   Genes: (NP_767370.1 and NP_767371.1 and NP_767372.1 and NP_767673.1) or (NP_767371.1 and NP_767372.1 and NP_767673.1 and NP_770557.1)

70. D-glycerate transport via proton symport, reversible (periplasm)
   (R)-Glycerate [periplasm] + H+ [periplasm] <=> (R)-Glycerate [cytosol] + H+ [cytosol]
   Genes: NP_772509.1

71. Glycolate transport via proton symport, reversible (periplasm)
   Glycolate [periplasm] + H+ [periplasm] <=> Glycolate [cytosol] + H+ [cytosol]
   Genes: NP_774176.1

72. Glycolate transport via sodium symport (periplasm)
   Glycolate [periplasm] + Sodium [periplasm] => Glycolate [cytosol] + Sodium [cytosol]
   Genes: NP_770755.1

73. Glycerol transport via channel (periplasm)
   Glycerol [cytosol] <=> Glycerol [periplasm]
   Genes: none (spontaneous)

74. Reduced glutathione via ABC system (periplasm)
   ATP [cytosol] + H2O [cytosol] + Reduced glutathione [periplasm] => ADP [cytosol] + Reduced glutathione [cytosol] + H+ [cytosol] + Phosphate [cytosol]
   Genes: (NP_767631.1 and NP_769508.1 and NP_771535.1 and NP_773349.1) or (NP_769506.1 and NP_769508.1 and NP_771535.1 and NP_773349.1)

75. Guanine transport in via proton symport (periplasm)
   Guanine [periplasm] + H+ [periplasm] => Guanine [cytosol] + H+ [cytosol]
   Genes: NP_772781.1

76. H2O transport via diffusion (periplasm)
   H2O [periplasm] <=> H2O [cytosol]
   Genes: NP_773756.1 (can also be spontaneous)

77. Hydrogen transport diffusion (periplasm)
   H2 [periplasm] <=> H2 [cytosol]
   Genes: none (spontaneous)

78. L-histidine transport via ABC system (periplasm), EC 3.6.3.21
   ATP [cytosol] + H2O [cytosol] + L-Histidine [periplasm] => ADP [cytosol] + H+ [cytosol] + L-Histidine [cytosol] + Phosphate [cytosol]
   Genes: (NP_769950.1 and NP_773844.1) or (NP_769553.1 and NP_771086.1 and NP_771087.1 and NP_771089.1)

79. Hypoxanthine transport in via proton symport (periplasm)
   H+ [periplasm] + Hypoxanthine [periplasm] => H+ [cytosol] + Hypoxanthine [cytosol]
   Genes: NP_772781.1

80. ICITt kt
   H+ [periplasm] + Isocitrate [periplasm] <=> H+ [cytosol] + Isocitrate [cytosol]
   Genes: NP_768504.1

81. L-isoleucine transport via ABC system (periplasm)
   ATP [cytosol] + H2O [cytosol] + L-Isoleucine [periplasm] => ADP [cytosol] + H+ [cytosol] + L-Isoleucine [cytosol] + Phosphate [cytosol]
   Genes: (NP_769553.1 and NP_771086.1 and NP_771087.1 and NP_771089.1) or (NP_767696.1 and NP_769996.1 and NP_769997.1 and NP_774488.1 and NP_774572.1) or (NP_767698.1 and NP_769994.1 and NP_772313.1 and NP_772314.1 and NP_773538.1) or (NP_767698.1 and NP_770256.1 and NP_772311.1 and NP_772313.1 and NP_772314.1) or (NP_767698.1 and NP_772311.1 and NP_772313.1 and NP_772314.1 and NP_773538.1) or (NP_770254.1 and NP_772311.1 and NP_772312.1 and NP_772313.1 and NP_772314.1) or (NP_770256.1 and NP_772311.1 and NP_772313.1 and NP_772314.1 and NP_773539.1) or (NP_770256.1 and NP_772311.1 and NP_772313.1 and NP_772314.1 and NP_774567.1) or (NP_770256.1 and NP_772311.1 and NP_772313.1 and NP_773117.1 and NP_773539.1) or (NP_772311.1 and NP_772313.1 and NP_772314.1 and NP_772315.1 and NP_773538.1) or (NP_772311.1 and NP_772313.1 and NP_772314.1 and NP_773538.1 and NP_773539.1) or (NP_772311.1 and NP_772313.1 and NP_773009.1 and NP_773117.1 and NP_773539.1)

82. Isethionate transport via ABC system (periplasm)
   ATP [cytosol] + H2O [cytosol] + Isethionic acid [periplasm] => ADP [cytosol] + H+ [cytosol] + Isethionic acid [cytosol] + Phosphate [cytosol]
   Genes: (NP_766751.1 and NP_766753.1 and NP_769830.1) or (NP_766753.1 and NP_769830.1 and NP_769932.1) or (NP_773090.1 and NP_773093.1 and NP_773649.1) or (NP_773093.1 and NP_773096.1 and NP_773649.1) or (NP_773648.1 and NP_773649.1 and NP_773651.1)

83. KDO(2)-lipid IV A transport via ABC system (periplasm)
   ATP [cytosol] + H2O [cytosol] + KDO(2)-lipid IV(A) [cytosol] => ADP [cytosol] + H+ [cytosol] + Phosphate [cytosol] + KDO(2)-lipid IV(A) [periplasm]
   Genes: NP_770435.1 or NP_772572.1

84. Lactose transport via proton aniport (periplasm)
   Lactose [cytosol] + H+ [periplasm] => H+ [cytosol] + Lactose [periplasm]
   Genes: NP_766891.1 or NP_774016.1

85. L-leucine transport via ABC system (periplasm)
   ATP [cytosol] + H2O [cytosol] + L-Leucine [periplasm] => ADP [cytosol] + H+ [cytosol] + L-Leucine [cytosol] + Phosphate [cytosol]
   Genes: (NP_769553.1 and NP_771086.1 and NP_771087.1 and NP_771089.1) or (NP_772311.1 and NP_772313.1 and NP_773009.1 and NP_773117.1) or (NP_767696.1 and NP_769996.1 and NP_769997.1 and NP_774488.1 and NP_774572.1) or (NP_767698.1 and NP_769994.1 and NP_772313.1 and NP_772314.1 and NP_773538.1) or (NP_767698.1 and NP_770256.1 and NP_772311.1 and NP_772313.1 and NP_772314.1) or (NP_767698.1 and NP_772311.1 and NP_772313.1 and NP_772314.1 and NP_773538.1) or (NP_770254.1 and NP_772311.1 and NP_772312.1 and NP_772313.1 and NP_772314.1) or (NP_770256.1 and NP_772311.1 and NP_772313.1 and NP_772314.1 and NP_773119.1) or (NP_770256.1 and NP_772311.1 and NP_772313.1 and NP_772314.1 and NP_773539.1) or (NP_770256.1 and NP_772311.1 and NP_772313.1 and NP_772314.1 and NP_774567.1) or (NP_770256.1 and NP_772311.1 and NP_772313.1 and NP_773117.1 and NP_773119.1) or (NP_770256.1 and NP_772311.1 and NP_772313.1 and NP_773117.1 and NP_773539.1) or (NP_772311.1 and NP_772313.1 and NP_772314.1 and NP_772315.1 and NP_773538.1) or (NP_772311.1 and NP_772313.1 and NP_772314.1 and NP_773119.1 and NP_773538.1) or (NP_772311.1 and NP_772313.1 and NP_772314.1 and NP_773538.1 and NP_773539.1) or (NP_772311.1 and NP_772313.1 and NP_772314.1 and NP_773538.1 and NP_774567.1) or (NP_772311.1 and NP_772313.1 and NP_773009.1 and NP_773117.1 and NP_773539.1)

86. L-lactate reversible transport via proton symport (periplasm)
   H+ [periplasm] + L-Lactate [periplasm] <=> H+ [cytosol] + L-Lactate [cytosol]
   Genes: NP_774176.1

87. D-Malate transport via proton symport (2 H) (periplasm)
   2 H+ [periplasm] + D-Malate [periplasm] => 2 H+ [cytosol] + D-Malate [cytosol]
   Genes: NP_773827.1

88. Methanol reversible transport via diffusion (periplasm)
   Methanol [periplasm] <=> Methanol [cytosol]
   Genes: none (spontaneous)

89. L-methionine transport via ABC system (periplasm)
   ATP [cytosol] + H2O [cytosol] + L-Methionine [periplasm] => ADP [cytosol] + H+ [cytosol] + L-Methionine [cytosol] + Phosphate [cytosol]
   Genes: (NP_771141.1 and NP_771142.1) or (NP_771141.1 and NP_771142.1 and NP_773543.1) or (NP_769553.1 and NP_771086.1 and NP_771087.1 and NP_771089.1)

90. Methanesulfonate transport via ABC system (periplasm)
   ATP [cytosol] + H2O [cytosol] + Methanesulfonate [periplasm] => ADP [cytosol] + H+ [cytosol] + Methanesulfonate [cytosol] + Phosphate [cytosol]
   Genes: (NP_773090.1 and NP_773093.1 and NP_773649.1) or (NP_773093.1 and NP_773096.1 and NP_773649.1) or (NP_773648.1 and NP_773649.1 and NP_773651.1)

Subsystem: Transport, Inner Membrane